UDP-N-acetylmuramoyl-pentapeptide biosynthesis III (meso-diaminopimelate containing) in Klebsiella pneumoniae subsp. pneumoniae HS11286
Subsystem of Klebsiella_pneumoniae_subsp._pneumoniae_HS11286_Metacyc (JunGeng/Microbiota-D3), a genome-scale metabolic model of Klebsiella pneumoniae subsp. pneumoniae HS11286. It holds 6 reactions and 7 genes.

reaction | equation | compartment | EC | gene rule | PMID
DALADALALIG-RXN: D-alanine-D-alanine ligase;D-alaninemdashD-alanine ligase;D-alanine--D-alanine ligase;D-alanine:D-alanine ligase | ATP + 2 D-alanine => ADP + D-alanyl-D-alanine + H+ + phosphate | system | 6.3.2.4 | KPHS_08130 [YP_005225113.1] or KPHS_10610 [YP_005225361.1] | -
UDP-NACMURALGLDAPAALIG-RXN: D-alanyl-D-alanine-adding enzyme;UDP-N-acetylmuramoyl-tripeptide--D-alanyl-D-alanine ligase | ATP + D-alanyl-D-alanine + UDP-N-acetyl-alpha-D-muramoyl-L-alanyl-gamma-D-glutamyl-meso-2,6-diaminopimelate => ADP + UDP-N-acetyl-alpha-D-muramoyl-L-alanyl-gamma-D-glutamyl-meso-2,6-diaminopimeloyl-D-alanyl-D-alanine + H+ + phosphate | system | 6.3.2.10 | KPHS_08060 [YP_005225106.1] | -
UDPNACETYLGLUCOSAMENOLPYRTRANS-RXN: UDP-N-acetylglucosamine 1-carboxyvinyltransferase;UDP-N-acetylglucosamine enolpyruvyl transferase | phosphoenolpyruvate + UDP-N-acetyl-alpha-D-glucosamine => phosphate + UDP-N-acetyl-alpha-D-glucosamine-enolpyruvate | system | 2.5.1.7 | KPHS_47380 [YP_005229038.1] | -
UDPNACETYLMURAMATEDEHYDROG-RXN: UDP-N-acetylenolpyruvylglucosamine reductase;UDP-N-acetylenolpyruvoylglucosamine reductase | NADPH + H+ + UDP-N-acetyl-alpha-D-glucosamine-enolpyruvate => NADP+ + UDP-N-acetyl-alpha-D-muramate | system | 1.3.1.98 | KPHS_01910 [YP_005224491.1] | -
UDP-NACMUR-ALA-LIG-RXN: UDP-N-acetylmuramatemdashL-alanine ligase;UDP-N-acetylmuramate--L-alanine ligase;UDP-N-acetylmuramoyl--L-alanine ligase | ATP + L-alanine + UDP-N-acetyl-alpha-D-muramate => ADP + UDP-N-acetyl-alpha-D-muramoyl-L-alanine + H+ + phosphate | system | 6.3.2.8 | KPHS_08120 [YP_005225112.1] | -
UDP-NACMURALGLDAPLIG-RXN: UDP-N-acetylmuramoyl-L-alanyl-D-glutamatemdash2,6-diaminopimelate ligase;UDP-N-acetylmuramoyl-L-alanyl-D-glutamate--2,6-diaminopimelate ligase | ATP + meso-diaminopimelate + UDP-N-acetyl-alpha-D-muramoyl-L-alanyl-D-glutamate => ADP + H+ + phosphate + UDP-N-acetyl-alpha-D-muramoyl-L-alanyl-gamma-D-glutamyl-meso-2,6-diaminopimelate | system | 6.3.2.13 | KPHS_08050 [YP_005225105.1] | -